Cell Envelope Biosynthesis in Achromobacter xylosoxidans
Subsystem of Achromobacter xylosoxidans GCA_014529725.1 (cristalzucsd/Achromobacter_xylosoxidans), a genome-scale metabolic model of Achromobacter xylosoxidans. It holds 109 reactions and 52 genes.
The model file names no subsystems; reactions are grouped by the subsystem or pathway that their identifiers have in BiGG, VMH, KEGG or MetaCyc, so a group may be only a fragment of its pathway.

- D-Glucosamine 1-phosphate ⇌ D-Glucosamine 6-phosphate in the cytoplasm. Phosphoglucosamine mutase (EC 5.4.2.10), encoded by G_MBC9906506__46__1 [MBC9906506.1].
- H+ + UTP + D-Glucose 1-phosphate → Diphosphate + UDPglucose in the cytoplasm. UTP-glucose-1-phosphate uridylyltransferase (irreversible) (EC 2.7.7.9, 2.7.7.64), encoded by G_MBC9908041__46__1 [MBC9908041.1].
- 2 NAD+ + UDPglucose + H2O → 3 H+ + 2 NADH + UDP-D-glucuronate in the cytoplasm. UDPglucose 6-dehydrogenase (EC 1.1.1.22), encoded by G_MBC9905863__46__1 [MBC9905863.1] or G_MBC9905859__46__1 [MBC9905859.1].
- UDPglucose + Undecaprenyl phosphate ⇌ Undecaprenol-diphosphate-glucose + UMP in the cytoplasm. Undecaprenyl-phosphate glucose phosphotransferase, encoded by G_MBC9908073__46__1 [MBC9908073.1].
- D-Glucosamine 1-phosphate + Acetyl-CoA → H+ + N-Acetyl-D-glucosamine 1-phosphate + CoA in the cytoplasm. Glucosamine-1-phosphate N-acetyltransferase (EC 2.3.1.4, 2.3.1.157), encoded by G_MBC9905865__46__1 [MBC9905865.1].
- H+ + N-Acetyl-D-glucosamine 1-phosphate + UTP → Diphosphate + UDP-N-acetyl-D-glucosamine in the cytoplasm. UDP-N-acetylglucosamine diphosphorylase (EC 2.7.7.23), encoded by G_MBC9905865__46__1 [MBC9905865.1].
- Phosphoenolpyruvate + UDP-N-acetyl-D-glucosamine → Phosphate + UDP-N-acetyl-3-O-(1-carboxyvinyl)-D-glucosamine in the cytoplasm. UDP-N-acetylglucosamine 1-carboxyvinyltransferase (EC 2.5.1.7), encoded by G_MBC9905009__46__1 [MBC9905009.1] or G_MBC9907238__46__1 [MBC9907238.1].
- H+ + UDP-N-acetyl-3-O-(1-carboxyvinyl)-D-glucosamine + NADPH → UDP-N-acetylmuramate + NADP+ in the cytoplasm. UDP-N-acetylenolpyruvoylglucosamine reductase (EC 1.3.1.98), no gene assigned.
- UDP-N-acetylmuramate + ATP + L-Alanine → H+ + ADP + Phosphate + UDP-N-acetylmuramoyl-L-alanine in the cytoplasm. UDP-N-acetylmuramoyl-L-alanine synthetase (EC 6.3.2.8), encoded by G_MBC9906189__46__1 [MBC9906189.1].
- ATP + UDP-N-acetylmuramoyl-L-alanine + D-Glutamate → H+ + ADP + Phosphate + UDP-N-acetylmuramoyl-L-alanyl-D-glutamate in the cytoplasm. UDP-N-acetylmuramoyl-L-alanyl-D-glutamate synthetase (EC 6.3.2.9), encoded by G_MBC9906192__46__1 [MBC9906192.1].
- ATP + Meso-2,6-Diaminoheptanedioate + UDP-N-acetylmuramoyl-L-alanyl-D-glutamate → H+ + ADP + Phosphate + UDP-N-acetylmuramoyl-L-alanyl-D-gamma-glutamyl-meso-2,6-diaminopimelate in the cytoplasm. UDP-N-acetylmuramoyl-L-alanyl-D-glutamyl-meso-2,6-diaminopimelate synthetase (EC 6.3.2.13), encoded by G_MBC9906194__46__1 [MBC9906194.1].
- ATP + UDP-N-acetylmuramoyl-L-alanyl-D-gamma-glutamyl-meso-2,6-diaminopimelate + D-Alanyl-D-alanine → H+ + ADP + Phosphate + UDP-N-acetylmuramoyl-L-alanyl-D-glutamyl-meso-2,6-diaminopimeloyl-D-alanyl-D-alanine in the cytoplasm. UDP-N-acetylmuramoyl-L-alanyl-D-glutamyl-meso-2,6-diaminopimeloyl-D-alanyl-D-alanine synthetase (EC 6.3.2.10), encoded by G_MBC9906194__46__1 [MBC9906194.1].
- UDP-N-acetylmuramoyl-L-alanyl-D-glutamyl-meso-2,6-diaminopimeloyl-D-alanyl-D-alanine + Undecaprenyl phosphate → UMP + Undecaprenyl-diphospho-N-acetylmuramoyl-L-alanyl-D-glutamyl-meso-2,6-diaminopimeloyl-D-alanyl-D-alanine in the cytoplasm. Phospho-N-acetylmuramoyl-pentapeptide-transferase (meso-2,6-diaminopimelate) (EC 2.7.8.13), encoded by G_MBC9906193__46__1 [MBC9906193.1].
- Undecaprenyl-diphospho-N-acetylmuramoyl-L-alanyl-D-glutamyl-meso-2,6-diaminopimeloyl-D-alanyl-D-alanine + UDP-N-acetyl-D-glucosamine → H+ + Undecaprenyl-diphospho-N-acetylmuramoyl-(N-acetylglucosamine)-L-ala-D-glu-meso-2,6-diaminopimeloyl-D-ala-D-ala + UDP in the cytoplasm. UDP-N-acetylglucosamine-N-acetylmuramyl-(pentapeptide)pyrophosphoryl-undecaprenol N-acetylglucosamine transferase (EC 2.4.1.227), encoded by G_MBC9906190__46__1 [MBC9906190.1].
- UDP-N-acetyl-D-glucosamine + Undecaprenyl phosphate → UMP + Undecaprenyl diphospho N-acetyl-glucosamine in the cytoplasm. UDP-N-acetylglucosamine:undecaprenylphosphate N-acetylglucosamine -1-phosphate transferase, encoded by G_MBC9903143__46__1 [MBC9903143.1].
- UDP-N-acetyl-D-glucosamine ⇌ UDP-N-acetyl-D-mannosamine in the cytoplasm. UDP-N-acetylglucosamine 2-epimerase (EC 5.1.3.14), encoded by G_MBC9905252__46__1 [MBC9905252.1].
- 2 NAD+ + UDP-N-acetyl-D-mannosamine + H2O → 3 H+ + UDP-N-acetyl-D-mannosaminouronate + 2 NADH in the cytoplasm. UDP-N-acetyl-D-mannosamine oxidoreductase (EC 1.1.1.336), encoded by G_MBC9903142__46__1 [MBC9903142.1].
- H+ + D-Mannose 1-phosphate + GDP → Phosphate + GDP-D-mannose in the cytoplasm. Mannose-1-phosphate guanylyltransferase (GDP) (EC 2.7.7.22), encoded by G_MBC9908071__46__1 [MBC9908071.1].
- GDP-D-mannose → H2O + GDP-4-dehydro-6-deoxy-D-mannose in the cytoplasm. GDP-D-mannose dehydratase (EC 4.2.1.47), encoded by G_MBC9908069__46__1 [MBC9908069.1].
- GDP-4-dehydro-6-deoxy-D-mannose → GDP-4-oxo-L-fucose in the cytoplasm. GDP-4-dehydro-6-deoxy-D-mannose epimerase (EC 5), encoded by G_MBC9908068__46__1 [MBC9908068.1].
- H+ + GDP-4-oxo-L-fucose + NADPH → NADP+ + GDP-L-fucose in the cytoplasm. GDP-4-oxo-L-fucose reductase (EC 1.1.1.271), encoded by G_MBC9908068__46__1 [MBC9908068.1].
- 1D-myo-Inositol 1-phosphate + H2O → Phosphate + Myo-Inositol in the cytoplasm. Myo-inositol 1-phosphatase (EC 3.1.3.25), encoded by G_MBC9906165__46__1 [MBC9906165.1] or G_MBC9904715__46__1 [MBC9904715.1].
- Hexadecanoate (n-C16:0) [periplasm] + H+ [periplasm] + ATP [cytoplasm] + CoA [cytoplasm] → H+ [cytoplasm] + Diphosphate [cytoplasm] + Palmitoyl-CoA (n-C16:0CoA) [cytoplasm] + AMP [cytoplasm]. Fatty-acid-CoA ligase (hexadecanoate transport via vectoral Co-A coupling), encoded by G_MBC9906166__46__1 [MBC9906166.1] or G_MBC9905891__46__1 [MBC9905891.1] or G_MBC9905952__46__1 [MBC9905952.1] or G_MBC9908715__46__1 [MBC9908715.1] or G_MBC9902836__46__1 [MBC9902836.1] or G_MBC9907307__46__1 [MBC9907307.1] or G_MBC9903465__46__1 [MBC9903465.1] or G_MBC9907898__46__1 [MBC9907898.1] or G_MBC9904523__46__1 [MBC9904523.1] or G_MBC9904523__46__1 [MBC9904523.1] or G_MBC9907649__46__1 [MBC9907649.1] or G_MBC9905086__46__1 [MBC9905086.1].
- Palmitoyl-CoA (n-C16:0CoA) + H2O → H+ + Hexadecanoate (n-C16:0) + CoA in the cytoplasm. Fatty-acid-CoA thioesterase (hexadecanoate) (EC 3.1.2.22, 3.1.2.2), encoded by G_MBC9905757__46__1 [MBC9905757.1].
- ATP + Hexadecanoate (n-C16:0) + Acyl carrier protein → Diphosphate + AMP + Palmitoyl-ACP (n-C16:0ACP) in the cytoplasm. Acyl-[acyl-carrier-protein] synthetase  (n-C16:0) (EC 6.2.1.20), encoded by G_MBC9903857__46__1 [MBC9903857.1].
- H+ + Malonyl-[acyl-carrier protein] + Palmitoyl-ACP (n-C16:0ACP) → 3-Oxooctadecanoyl-[acyl-carrier protein] + CO2 + Acyl carrier protein in the cytoplasm. 3-oxoacyl-[acyl-carrier-protein] synthase (n-C18:0) (EC 2.3.1.41), encoded by G_MBC9908173__46__1 [MBC9908173.1] or G_MBC9906834__46__1 [MBC9906834.1].
- H+ + NADPH + 3-Oxooctadecanoyl-[acyl-carrier protein] ⇌ (R)-3-Hydroxyoctadecanoyl-[acyl-carrier protein] + NADP+ in the cytoplasm. 3-oxoacyl-[acyl-carrier-protein] reductase (n-C18:0) (EC 1.1.1.100), encoded by G_MBC9903858__46__1 [MBC9903858.1] or G_MBC9908172__46__1 [MBC9908172.1].
- (R)-3-Hydroxyoctadecanoyl-[acyl-carrier protein] → Trans-octadec-2-enoyl-[acyl-carrier protein] + H2O in the cytoplasm. 3-hydroxyacyl-[acyl-carrier-protein] dehydratase (n-C18:0) (EC 4.2.1.61, 4.2.1.-, 2.3.1.-), encoded by G_MBC9907524__46__1 [MBC9907524.1].
- H+ + Trans-octadec-2-enoyl-[acyl-carrier protein] + NADH → NAD+ + Octadecanoyl-ACP (n-C18:0ACP) in the cytoplasm. Enoyl-[acyl-carrier-protein] reductase (NADH) (n-C18:0) (EC 1.3.1.9), encoded by G_MBC9905672__46__1 [MBC9905672.1] or G_MBC9904238__46__1 [MBC9904238.1] or G_MBC9906212__46__1 [MBC9906212.1].
- H+ + Trans-octadec-2-enoyl-[acyl-carrier protein] + NADPH → NADP+ + Octadecanoyl-ACP (n-C18:0ACP) in the cytoplasm. Enoyl-[acyl-carrier-protein] reductase (NADPH) (n-C18:0) (EC 1.3.1.10), encoded by G_MBC9908551__46__1 [MBC9908551.1] or G_MBC9906211__46__1 [MBC9906211.1].
- ATP + Tetradecanoate (n-C14:0) + Acyl carrier protein → Diphosphate + AMP + Myristoyl-ACP (n-C14:0ACP) in the cytoplasm. Acyl-[acyl-carrier-protein] synthetase (n-C14:0) (EC 6.2.1.20), encoded by G_MBC9903857__46__1 [MBC9903857.1].
- H+ + Malonyl-[acyl-carrier protein] + Myristoyl-ACP (n-C14:0ACP) → 3-Oxohexadecanoyl-[acyl-carrier protein] + CO2 + Acyl carrier protein in the cytoplasm. 3-oxoacyl-[acyl-carrier-protein] synthase (n-C16:0) (EC 2.3.1.86), encoded by G_MBC9903856__46__1 [MBC9903856.1].
- H+ + NADPH + 3-Oxohexadecanoyl-[acyl-carrier protein] ⇌ NADP+ + R-3-hydroxypalmitoyl-[acyl-carrier protein] in the cytoplasm. 3-oxoacyl-[acyl-carrier-protein] reductase (n-C16:0) (EC 2.3.1.86, 2.3.1.-, 2.3.1.85, 1.1.1.100), encoded by G_MBC9903858__46__1 [MBC9903858.1].
- R-3-hydroxypalmitoyl-[acyl-carrier protein] → Trans-Hexadec-2-enoyl-[acyl-carrier protein] + H2O in the cytoplasm. 3-hydroxyacyl-[acyl-carrier-protein] dehydratase (n-C16:0) (EC 2.3.1.85, 2.3.1.86, 4.2.1.61, 4.2.1.59, 2.3.1.-), encoded by G_MBC9907524__46__1 [MBC9907524.1].
- H+ + Trans-Hexadec-2-enoyl-[acyl-carrier protein] + NADPH → NADP+ + Palmitoyl-ACP (n-C16:0ACP) in the cytoplasm. Enoyl-[acyl-carrier-protein] reductase (NADPH) (n-C16:0) (EC 1.3.1.10), encoded by G_MBC9906212__46__1 [MBC9906212.1].
- H+ + Trans-Hexadec-2-enoyl-[acyl-carrier protein] + NADH → NAD+ + Palmitoyl-ACP (n-C16:0ACP) in the cytoplasm. Enoyl-[acyl-carrier-protein] reductase (NADH) (n-C16:0) (EC 1.3.1.9), encoded by G_MBC9905672__46__1 [MBC9905672.1] or G_MBC9904238__46__1 [MBC9904238.1] or G_MBC9906212__46__1 [MBC9906212.1].
- ATP + Tetradecenoate (n-C14:1) + Acyl carrier protein → Cis-tetradec-7-enoyl-[acyl-carrier protein] (n-C14:1) + Diphosphate + AMP in the cytoplasm. Acyl-[acyl-carrier-protein] synthetase  (n-C14:1) (EC 6.2.1.20), encoded by G_MBC9903857__46__1 [MBC9903857.1].
- H+ + Cis-tetradec-7-enoyl-[acyl-carrier protein] (n-C14:1) + Malonyl-[acyl-carrier protein] → 3-oxo-cis-palm-9-eoyl-[acyl-carrier protein] + CO2 + Acyl carrier protein in the cytoplasm. 3-oxoacyl-[acyl-carrier-protein] synthase (n-C16:1) (EC 2.3.1.41), encoded by G_MBC9908173__46__1 [MBC9908173.1] or G_MBC9906834__46__1 [MBC9906834.1].
- H+ + 3-oxo-cis-palm-9-eoyl-[acyl-carrier protein] + NADPH → (R)-3-hydroxy-cis-palm-9-eoyl-[acyl-carrier protein] + NADP+ in the cytoplasm. 3-oxoacyl-[acyl-carrier-protein] reductase (n-C16:1) (EC 1.1.1.100), encoded by G_MBC9903858__46__1 [MBC9903858.1] or G_MBC9908172__46__1 [MBC9908172.1].
- (R)-3-hydroxy-cis-palm-9-eoyl-[acyl-carrier protein] → Trans-3-cis-9-palmitoleoyl-[acyl-carrier protein] + H2O in the cytoplasm. 3-hydroxyacyl-[acyl-carrier-protein] dehydratase (n-C16:1) (EC 4.2.1.61), encoded by G_MBC9907524__46__1 [MBC9907524.1].
- H+ + Trans-3-cis-9-palmitoleoyl-[acyl-carrier protein] + NADH → NAD+ + Cis-hexadec-9-enoyl-[acyl-carrier protein] (n-C16:1) in the cytoplasm. Enoyl-[acyl-carrier-protein] reductase (NADH) (n-C16:1) (EC 1.3.1.9), encoded by G_MBC9905672__46__1 [MBC9905672.1] or G_MBC9904238__46__1 [MBC9904238.1] or G_MBC9906212__46__1 [MBC9906212.1].
- H+ + Cis-hexadec-9-enoyl-[acyl-carrier protein] (n-C16:1) + Malonyl-[acyl-carrier protein] → 3-oxo-cis-vacc-11-enoyl-[acyl-carrier protein] + CO2 + Acyl carrier protein in the cytoplasm. 3-oxoacyl-[acyl-carrier-protein] synthase (n-C18:1) (EC 2.3.1.179), encoded by G_MBC9903856__46__1 [MBC9903856.1].
- H+ + 3-oxo-cis-vacc-11-enoyl-[acyl-carrier protein] + NADPH → NADP+ + (R)-3-hydroxy-cis-vacc-11-enoyl-[acyl-carrier protein] in the cytoplasm. 3-oxoacyl-[acyl-carrier-protein] reductase (n-C18:1) (EC 1.1.1.100), encoded by G_MBC9903858__46__1 [MBC9903858.1] or G_MBC9908172__46__1 [MBC9908172.1].
- (R)-3-hydroxy-cis-vacc-11-enoyl-[acyl-carrier protein] → Trans-3-cis-11-vacceoyl-[acyl-carrier protein] + H2O in the cytoplasm. 3-hydroxyacyl-[acyl-carrier-protein] dehydratase (n-C18:1) (EC 4.2.1.61), encoded by G_MBC9907524__46__1 [MBC9907524.1].
- H+ + Trans-3-cis-11-vacceoyl-[acyl-carrier protein] + NADH → NAD+ + Cis-octadec-11-enoyl-[acyl-carrier protein] (n-C18:1) in the cytoplasm. Enoyl-[acyl-carrier-protein] reductase (NADH) (n-C18:1) (EC 1.3.1.9), encoded by G_MBC9905672__46__1 [MBC9905672.1] or G_MBC9904238__46__1 [MBC9904238.1] or G_MBC9906212__46__1 [MBC9906212.1].
- H+ + Trans-3-cis-11-vacceoyl-[acyl-carrier protein] + NADPH → NADP+ + Cis-octadec-11-enoyl-[acyl-carrier protein] (n-C18:1) in the cytoplasm. Enoyl-[acyl-carrier-protein] reductase (NADPH) (n-C18:1) (EC 1.3.1.10), encoded by G_MBC9906212__46__1 [MBC9906212.1].
- Hexadecenoate (n-C16:1) + ATP + Acyl carrier protein → Cis-hexadec-9-enoyl-[acyl-carrier protein] (n-C16:1) + Diphosphate + AMP in the cytoplasm. Acyl-[acyl-carrier-protein] synthetase  (n-C16:1), encoded by G_MBC9903857__46__1 [MBC9903857.1].
- Octadecenoate (n-C18:1) + ATP + Acyl carrier protein → Diphosphate + Cis-octadec-11-enoyl-[acyl-carrier protein] (n-C18:1) + AMP in the cytoplasm. Acyl-[acyl-carrier-protein] synthetase  (n-C18:1), encoded by G_MBC9903857__46__1 [MBC9903857.1].
- Decanoate (n-C10:0) + ATP + Acyl carrier protein → Diphosphate + Decanoyl-ACP (n-C10:0ACP) + AMP in the cytoplasm. Acyl-[acyl-carrier-protein] synthetase  (n-C10:0) (EC 6.2.1.20), encoded by G_MBC9907845__46__1 [MBC9907845.1].
- H+ + Decanoyl-ACP (n-C10:0ACP) + Malonyl-[acyl-carrier protein] → 3-Oxododecanoyl-[acyl-carrier protein] + CO2 + Acyl carrier protein in the cytoplasm. 3-oxoacyl-[acyl-carrier-protein] synthase (n-C12:0) (EC 2.3.1.86), encoded by G_MBC9903856__46__1 [MBC9903856.1].
- H+ + NADPH + 3-Oxododecanoyl-[acyl-carrier protein] ⇌ NADP+ + (R)-3-Hydroxydodecanoyl-[acyl-carrier protein] in the cytoplasm. 3-oxoacyl-[acyl-carrier-protein] reductase (n-C12:0) (EC 2.3.1.86, 2.3.1.-, 2.3.1.85, 1.1.1.100), encoded by G_MBC9903858__46__1 [MBC9903858.1].
- (R)-3-Hydroxydodecanoyl-[acyl-carrier protein] → H2O + Trans-Dodec-2-enoyl-[acyl-carrier protein] in the cytoplasm. 3-hydroxyacyl-[acyl-carrier-protein] dehydratase (n-C12:0) (EC 2.3.1.85, 4.2.1.58, 4.2.1.60, 2.3.1.86, 4.2.1.61, 4.2.1.59, 2.3.1.-), encoded by G_MBC9907524__46__1 [MBC9907524.1].
- H+ + Trans-Dodec-2-enoyl-[acyl-carrier protein] + NADPH → NADP+ + Dodecanoyl-ACP (n-C12:0ACP) in the cytoplasm. Enoyl-[acyl-carrier-protein] reductase (NADPH) (n-C12:0) (EC 2.3.1.86), encoded by G_MBC9906212__46__1 [MBC9906212.1].
- H+ + Dodecanoyl-ACP (n-C12:0ACP) + Malonyl-[acyl-carrier protein] → 3-Oxotetradecanoyl-[acyl-carrier protein] + CO2 + Acyl carrier protein in the cytoplasm. 3-oxoacyl-[acyl-carrier-protein] synthase (n-C14:0) (EC 2.3.1.86), encoded by G_MBC9903856__46__1 [MBC9903856.1].
- H+ + NADPH + 3-Oxotetradecanoyl-[acyl-carrier protein] ⇌ NADP+ + (R)-3-Hydroxytetradecanoyl-[acyl-carrier protein] in the cytoplasm. 3-oxoacyl-[acyl-carrier-protein] reductase (n-C14:0) (EC 2.3.1.86, 2.3.1.-, 2.3.1.85, 1.1.1.100), encoded by G_MBC9903858__46__1 [MBC9903858.1].
- (R)-3-Hydroxytetradecanoyl-[acyl-carrier protein] → H2O + Trans-Tetradec-2-enoyl-[acyl-carrier protein] in the cytoplasm. 3-hydroxyacyl-[acyl-carrier-protein] dehydratase (n-C14:0) (EC 2.3.1.85, 2.3.1.86, 4.2.1.61, 4.2.1.59, 2.3.1.-), encoded by G_MBC9907524__46__1 [MBC9907524.1].
- H+ + Trans-Tetradec-2-enoyl-[acyl-carrier protein] + NADH → NAD+ + Myristoyl-ACP (n-C14:0ACP) in the cytoplasm. Enoyl-[acyl-carrier-protein] reductase (NADH) (n-C14:0) (EC 2.3.1.-), encoded by G_MBC9906212__46__1 [MBC9906212.1].
- H+ + Trans-Tetradec-2-enoyl-[acyl-carrier protein] + NADPH → NADP+ + Myristoyl-ACP (n-C14:0ACP) in the cytoplasm. Enoyl-[acyl-carrier-protein] reductase (NADPH) (n-C14:0) (EC 2.3.1.86), encoded by G_MBC9906212__46__1 [MBC9906212.1].
- Octanoate (n-C8:0) + ATP + Acyl carrier protein → Diphosphate + Octanoyl-ACP (n-C8:0ACP) + AMP in the cytoplasm. Acyl-[acyl-carrier-protein] synthetase  (n-C8:0) (EC 6.2.1.), encoded by G_MBC9903857__46__1 [MBC9903857.1] and G_MBC9908729__46__1 [MBC9908729.1].
- H+ + Octanoyl-ACP (n-C8:0ACP) + Malonyl-[acyl-carrier protein] → 3-Oxodecanoyl-[acyl-carrier protein] + CO2 + Acyl carrier protein in the cytoplasm. 3-oxoacyl-[acyl-carrier-protein] synthase (n-C10:0) (EC 2.3.1.86), encoded by G_MBC9903856__46__1 [MBC9903856.1].
- H+ + 3-Oxodecanoyl-[acyl-carrier protein] + NADPH ⇌ NADP+ + (R)-3-Hydroxydecanoyl-[acyl-carrier protein] in the cytoplasm. 3-oxoacyl-[acyl-carrier-protein] reductase (n-C10:0) (EC 2.3.1.86, 2.3.1.-, 2.3.1.85, 1.1.1.100), encoded by G_MBC9903858__46__1 [MBC9903858.1] or G_MBC9908172__46__1 [MBC9908172.1].
- (R)-3-Hydroxydecanoyl-[acyl-carrier protein] → Trans-Dec-2-enoyl-[acyl-carrier protein] + H2O in the cytoplasm. 3-hydroxyacyl-[acyl-carrier-protein] dehydratase (n-C10:0) (EC 2.3.1.85, 4.2.1.58, 4.2.1.60, 2.3.1.86, 4.2.1.61, 4.2.1.59, 2.3.1.-), encoded by G_MBC9907524__46__1 [MBC9907524.1].
- H+ + Trans-Dec-2-enoyl-[acyl-carrier protein] + NADPH → NADP+ + Decanoyl-ACP (n-C10:0ACP) in the cytoplasm. Enoyl-[acyl-carrier-protein] reductase (NADPH) (n-C10:0) (EC 2.3.1.86), encoded by G_MBC9906212__46__1 [MBC9906212.1].
- H+ + Trans-Dec-2-enoyl-[acyl-carrier protein] + NADH → NAD+ + Decanoyl-ACP (n-C10:0ACP) in the cytoplasm. Enoyl-[acyl-carrier-protein] reductase (NADH) (n-C10:0) (EC 2.3.1.-), encoded by G_MBC9906212__46__1 [MBC9906212.1].
- Octadecanoate (n-C18:0) + ATP + Acyl carrier protein → Diphosphate + Octadecanoyl-ACP (n-C18:0ACP) + AMP in the cytoplasm. Acyl-[acyl-carrier-protein] synthetase  (n-C18:0) (EC 6.2.1.20), encoded by G_MBC9903857__46__1 [MBC9903857.1].
- ATP + Dodecanoate (n-C12:0) + Acyl carrier protein → Diphosphate + Dodecanoyl-ACP (n-C12:0ACP) + AMP in the cytoplasm. Acyl-[acyl-carrier-protein] synthetase  (n-C12:0) (EC 6.2.1.), encoded by G_MBC9903857__46__1 [MBC9903857.1].
- H+ + Trans-Dodec-2-enoyl-[acyl-carrier protein] + NADH → NAD+ + Dodecanoyl-ACP (n-C12:0ACP) in the cytoplasm. Enoyl-[acyl-carrier-protein] reductase (NADH) (n-C12:0) (EC 2.3.1.-), encoded by G_MBC9906212__46__1 [MBC9906212.1].
- H+ + Trans-3-cis-9-palmitoleoyl-[acyl-carrier protein] + NADPH → Cis-hexadec-9-enoyl-[acyl-carrier protein] (n-C16:1) + NADP+ in the cytoplasm. Enoyl-[acyl-carrier-protein] reductase (NADPH) (n-C16:1) (EC 1.3.1.10), encoded by G_MBC9906212__46__1 [MBC9906212.1].
- H+ [periplasm] + ATP [cytoplasm] + Octadecanoate (n-C18:0) [periplasm] + CoA [cytoplasm] → H+ [cytoplasm] + Diphosphate [cytoplasm] + Stearoyl-CoA (n-C18:0CoA) [cytoplasm] + AMP [cytoplasm]. Fatty-acid-CoA ligase (octadecanoate transport via vectoral Co-A coupling), encoded by G_MBC9906166__46__1 [MBC9906166.1] or G_MBC9905891__46__1 [MBC9905891.1] or G_MBC9905952__46__1 [MBC9905952.1] or G_MBC9908715__46__1 [MBC9908715.1] or G_MBC9902836__46__1 [MBC9902836.1] or G_MBC9907307__46__1 [MBC9907307.1] or G_MBC9903465__46__1 [MBC9903465.1] or G_MBC9907898__46__1 [MBC9907898.1] or G_MBC9904523__46__1 [MBC9904523.1] or G_MBC9904523__46__1 [MBC9904523.1] or G_MBC9907649__46__1 [MBC9907649.1] or G_MBC9905086__46__1 [MBC9905086.1].
- Undecaprenyl diphosphate + H2O → H+ + Phosphate + Undecaprenyl phosphate in the cytoplasm. Undecaprenyl-diphosphatase, encoded by G_MBC9907861__46__1 [MBC9907861.1].
- Undecaprenyl diphosphate + H2O → H+ + Undecaprenyl phosphate + Phosphate in the periplasm. Undecaprenyl-diphosphatase (periplasm), encoded by G_MBC9907861__46__1 [MBC9907861.1].
- ATP + 2 D-Alanine ⇌ H+ + ADP + Phosphate + D-Alanyl-D-alanine in the cytoplasm. D-alanine-D-alanine ligase (reversible) (EC 6.3.2.4), encoded by G_MBC9906188__46__1 [MBC9906188.1].
- H+ + Malonyl-[acyl-carrier protein] + Cis-dec-3-enoyl-[acyl-carrier protein] (n-C10:1) → 3-oxo-cis-dodec-5-enoyl-[acyl-carrier protein] + CO2 + Acyl carrier protein in the cytoplasm. 3-oxoacyl-[acyl-carrier-protein] synthase (n-C12:1) (EC 2.3.1.41), encoded by G_MBC9908173__46__1 [MBC9908173.1] or G_MBC9906834__46__1 [MBC9906834.1].
- 3-oxo-cis-dodec-5-enoyl-[acyl-carrier protein] + H+ + NADPH → NADP+ + (R)-3-hydroxy-cis-dodec-5-enoyl-[acyl-carrier protein] in the cytoplasm. 3-oxoacyl-[acyl-carrier-protein] reductase (n-C12:1) (EC 1.1.1.100), encoded by G_MBC9903858__46__1 [MBC9903858.1] or G_MBC9908172__46__1 [MBC9908172.1].
- (R)-3-hydroxy-cis-dodec-5-enoyl-[acyl-carrier protein] → Trans-3-cis-5-dodecenoyl-[acyl-carrier protein] + H2O in the cytoplasm. 3-hydroxyacyl-[acyl-carrier-protein] dehydratase (n-C12:1) (EC 4.2.1.61), encoded by G_MBC9907524__46__1 [MBC9907524.1].
- H+ + Trans-3-cis-5-dodecenoyl-[acyl-carrier protein] + NADPH → NADP+ + Cis-dodec-5-enoyl-[acyl-carrier protein] (n-C12:1) in the cytoplasm. Enoyl-[acyl-carrier-protein] reductase (NADPH) (n-C12:1) (EC 1.3.1.10), encoded by G_MBC9906212__46__1 [MBC9906212.1].
- H+ + Cis-dodec-5-enoyl-[acyl-carrier protein] (n-C12:1) + Malonyl-[acyl-carrier protein] → CO2 + 3-oxo-cis-myristol-7-eoyl-[acyl-carrier protein] + Acyl carrier protein in the cytoplasm. 3-oxoacyl-[acyl-carrier-protein] synthase (n-C14:1) (EC 2.3.1.41), encoded by G_MBC9908173__46__1 [MBC9908173.1] or G_MBC9906834__46__1 [MBC9906834.1].
- H+ + NADPH + 3-oxo-cis-myristol-7-eoyl-[acyl-carrier protein] → NADP+ + (R)-3-hydroxy-cis-myristol-7-eoyl-[acyl-carrier protein] in the cytoplasm. 3-oxoacyl-[acyl-carrier-protein] reductase (n-C14:1) (EC 1.1.1.100), encoded by G_MBC9903858__46__1 [MBC9903858.1] or G_MBC9908172__46__1 [MBC9908172.1].
- (R)-3-hydroxy-cis-myristol-7-eoyl-[acyl-carrier protein] → Trans-3-cis-7-myristoleoyl-[acyl-carrier protein] + H2O in the cytoplasm. 3-hydroxyacyl-[acyl-carrier-protein] dehydratase (n-C14:1) (EC 4.2.1.61), encoded by G_MBC9907524__46__1 [MBC9907524.1].
- H+ + Trans-3-cis-7-myristoleoyl-[acyl-carrier protein] + NADPH → Cis-tetradec-7-enoyl-[acyl-carrier protein] (n-C14:1) + NADP+ in the cytoplasm. Enoyl-[acyl-carrier-protein] reductase (NADPH) (n-C14:1) (EC 1.3.1.10), encoded by G_MBC9906212__46__1 [MBC9906212.1].
- H+ + Trans-3-cis-7-myristoleoyl-[acyl-carrier protein] + NADH → NAD+ + Cis-tetradec-7-enoyl-[acyl-carrier protein] (n-C14:1) in the cytoplasm. Enoyl-[acyl-carrier-protein] reductase (NADH) (n-C14:1) (EC 1.3.1.9), encoded by G_MBC9905672__46__1 [MBC9905672.1] or G_MBC9904238__46__1 [MBC9904238.1] or G_MBC9906212__46__1 [MBC9906212.1].
- H+ + Trans-3-cis-5-dodecenoyl-[acyl-carrier protein] + NADH → NAD+ + Cis-dodec-5-enoyl-[acyl-carrier protein] (n-C12:1) in the cytoplasm. Enoyl-[acyl-carrier-protein] reductase (NADH) (n-C12:1) (EC 1.3.1.9), encoded by G_MBC9905672__46__1 [MBC9905672.1] or G_MBC9904238__46__1 [MBC9904238.1] or G_MBC9906212__46__1 [MBC9906212.1].
- H+ + Acetoacetyl-ACP + NADPH ⇌ NADP+ + (3R)-3-Hydroxyacyl-[acyl-carrier protein] in the cytoplasm. 3-oxoacyl-[acyl-carrier-protein] reductase (n-C4:0) (EC 1.1.1.100), encoded by G_MBC9903858__46__1 [MBC9903858.1] or G_MBC9908172__46__1 [MBC9908172.1].
- (3R)-3-Hydroxyacyl-[acyl-carrier protein] → H2O + But-2-enoyl-[acyl-carrier protein] in the cytoplasm. 3-hydroxyacyl-[acyl-carrier-protein] dehydratase (n-C4:0) (EC 4.2.1.58), encoded by G_MBC9907524__46__1 [MBC9907524.1].
- H+ + NADPH + But-2-enoyl-[acyl-carrier protein] → Butyryl-ACP (n-C4:0ACP) + NADP+ in the cytoplasm. Enoyl-[acyl-carrier-protein] reductase (NADPH) (n-C4:0) (EC 2.3.1.86), encoded by G_MBC9906212__46__1 [MBC9906212.1].
- H+ + Butyryl-ACP (n-C4:0ACP) + Malonyl-[acyl-carrier protein] → 3-Oxohexanoyl-[acyl-carrier protein] + CO2 + Acyl carrier protein in the cytoplasm. 3-oxoacyl-[acyl-carrier-protein] synthase (n-C6:0) (EC 2.3.1.86), encoded by G_MBC9903856__46__1 [MBC9903856.1].
- 3-Oxohexanoyl-[acyl-carrier protein] + H+ + NADPH ⇌ NADP+ + (R)-3-Hydroxyhexanoyl-[acyl-carrier protein] in the cytoplasm. 3-oxoacyl-[acyl-carrier-protein] reductase (n-C6:0) (EC 2.3.1.86, 2.3.1.-, 2.3.1.85, 1.1.1.100), encoded by G_MBC9903858__46__1 [MBC9903858.1] or G_MBC9908172__46__1 [MBC9908172.1].
- (R)-3-Hydroxyhexanoyl-[acyl-carrier protein] → Trans-Hex-2-enoyl-[acyl-carrier protein] + H2O in the cytoplasm. 3-hydroxyacyl-[acyl-carrier-protein] dehydratase (n-C6:0) (EC 2.3.1.85, 4.2.1.58, 2.3.1.86, 4.2.1.59, 2.3.1.-), encoded by G_MBC9907524__46__1 [MBC9907524.1].
- H+ + Trans-Hex-2-enoyl-[acyl-carrier protein] + NADPH → Hexanoyl-ACP (n-C6:0ACP) + NADP+ in the cytoplasm. Enoyl-[acyl-carrier-protein] reductase (NADPH) (n-C6:0) (EC 2.3.1.86), encoded by G_MBC9906212__46__1 [MBC9906212.1].
- H+ + Hexanoyl-ACP (n-C6:0ACP) + Malonyl-[acyl-carrier protein] → CO2 + 3-Oxooctanoyl-[acyl-carrier protein] + Acyl carrier protein in the cytoplasm. 3-oxoacyl-[acyl-carrier-protein] synthase (n-C8:0) (EC 2.3.1.86), encoded by G_MBC9903856__46__1 [MBC9903856.1].
- H+ + NADPH + 3-Oxooctanoyl-[acyl-carrier protein] ⇌ (R)-3-Hydroxyoctanoyl-[acyl-carrier protein] + NADP+ in the cytoplasm. 3-oxoacyl-[acyl-carrier-protein] reductase (n-C8:0) (EC 2.3.1.86, 2.3.1.-, 2.3.1.85, 1.1.1.100), encoded by G_MBC9903858__46__1 [MBC9903858.1] or G_MBC9908172__46__1 [MBC9908172.1].
- (R)-3-Hydroxyoctanoyl-[acyl-carrier protein] → Trans-Oct-2-enoyl-[acyl-carrier protein] + H2O in the cytoplasm. 3-hydroxyacyl-[acyl-carrier-protein] dehydratase (n-C8:0) (EC 2.3.1.85, 4.2.1.58, 2.3.1.86, 4.2.1.61, 4.2.1.59, 2.3.1.-), encoded by G_MBC9907524__46__1 [MBC9907524.1].
- H+ + Trans-Oct-2-enoyl-[acyl-carrier protein] + NADPH → NADP+ + Octanoyl-ACP (n-C8:0ACP) in the cytoplasm. Enoyl-[acyl-carrier-protein] reductase (NADPH) (n-C8:0) (EC 2.3.1.86), encoded by G_MBC9906212__46__1 [MBC9906212.1].
- H+ + Trans-Oct-2-enoyl-[acyl-carrier protein] + NADH → NAD+ + Octanoyl-ACP (n-C8:0ACP) in the cytoplasm. Enoyl-[acyl-carrier-protein] reductase (NADH) (n-C8:0) (EC 2.3.1.-), encoded by G_MBC9906212__46__1 [MBC9906212.1].
- H+ + Trans-Hex-2-enoyl-[acyl-carrier protein] + NADH → Hexanoyl-ACP (n-C6:0ACP) + NAD+ in the cytoplasm. Enoyl-[acyl-carrier-protein] reductase (NADH) (n-C6:0) (EC 2.3.1.-), encoded by G_MBC9906212__46__1 [MBC9906212.1].
- H+ + But-2-enoyl-[acyl-carrier protein] + NADH → NAD+ + Butyryl-ACP (n-C4:0ACP) in the cytoplasm. Enoyl-[acyl-carrier-protein] reductase (NADH) (n-C4:0) (EC 2.3.1.-), encoded by G_MBC9906212__46__1 [MBC9906212.1].
- Isoprimeverose + H2O → D-Glucose + D-Xylose in the cytoplasm. ?-D-xyloside xylohydrolase, encoded by G_MBC9906163__46__1 [MBC9906163.1].
- L-Glutamine + D-Fructose 6-phosphate → L-Glutamate + D-Glucosamine 6-phosphate in the cytoplasm. Glutamine-fructose-6-phosphate transaminase (EC 2.6.1.16), encoded by G_MBC9905860__46__1 [MBC9905860.1].
- D-Glutamate ⇌ L-Glutamate in the cytoplasm. Glutamate racemase (EC 5.1.1.3), no gene assigned.
- H+ [periplasm] + ATP [cytoplasm] + Octanoate (n-C8:0) [periplasm] + CoA [cytoplasm] → H+ [cytoplasm] + Octanoyl-CoA (n-C8:0CoA) [cytoplasm] + Diphosphate [cytoplasm] + AMP [cytoplasm]. Fatty-acid-CoA ligase (octanoate transport via vectoral Co-A coupling), encoded by G_MBC9907898__46__1 [MBC9907898.1].
- H+ [periplasm] + ATP [cytoplasm] + Hexanoate (n-C6:0) [periplasm] + CoA [cytoplasm] → H+ [cytoplasm] + Diphosphate [cytoplasm] + Hexanoyl-CoA (n-C6:0CoA) [cytoplasm] + AMP [cytoplasm]. Fatty-acid-CoA ligase (hexanoate transport via vectoral Co-A coupling), encoded by G_MBC9907898__46__1 [MBC9907898.1].
- H+ [periplasm] + ATP [cytoplasm] + CoA [cytoplasm] + Decanoate (n-C10:0) [periplasm] → H+ [cytoplasm] + Diphosphate [cytoplasm] + Decanoyl-CoA (n-C10:0CoA) [cytoplasm] + AMP [cytoplasm]. Fatty-acid-CoA ligase (decanoate transport via vectoral Co-A coupling), encoded by G_MBC9907898__46__1 [MBC9907898.1].
- H2O + Decanoyl-CoA (n-C10:0CoA) → Decanoate (n-C10:0) + H+ + CoA in the cytoplasm. Fatty-acid-CoA thioesterase (decanoate) (EC 3.1.2.2), encoded by G_MBC9904245__46__1 [MBC9904245.1].
- H+ [periplasm] + ATP [cytoplasm] + Dodecanoate (n-C12:0) [periplasm] + CoA [cytoplasm] → H+ [cytoplasm] + Dodecanoyl-CoA (n-C12:0CoA) [cytoplasm] + Diphosphate [cytoplasm] + AMP [cytoplasm]. Fatty-acid-CoA ligase (dodecanoate transport via vectoral Co-A coupling), encoded by G_MBC9907898__46__1 [MBC9907898.1].
- Dodecanoyl-CoA (n-C12:0CoA) + H2O → H+ + Dodecanoate (n-C12:0) + CoA in the cytoplasm. Fatty-acid-CoA thioesterase (dodecanoate) (EC 3.1.2.2), no gene assigned.
- Octadecenoate (n-C18:1) [periplasm] + H+ [periplasm] + ATP [cytoplasm] + CoA [cytoplasm] → H+ [cytoplasm] + Octadecenoyl-CoA (n-C18:1CoA) [cytoplasm] + Diphosphate [cytoplasm] + AMP [cytoplasm]. Fatty-acid-CoA ligase (octadecenoate transport via vectoral Co-A coupling), encoded by G_MBC9907898__46__1 [MBC9907898.1].
- H+ [periplasm] + ATP [cytoplasm] + Tetradecenoate (n-C14:1) [periplasm] + CoA [cytoplasm] → H+ [cytoplasm] + Tetradecenoyl-CoA (n-C14:1CoA) [cytoplasm] + Diphosphate [cytoplasm] + AMP [cytoplasm]. Fatty-acid-CoA ligase (tetradecenoate transport via vectoral Co-A coupling), encoded by G_MBC9907898__46__1 [MBC9907898.1].
- H+ [periplasm] + ATP [cytoplasm] + CoA [cytoplasm] + Hexadecenoate (n-C16:1) [periplasm] → H+ [cytoplasm] + Hexadecenoyl-CoA (n-C16:1CoA) [cytoplasm] + Diphosphate [cytoplasm] + AMP [cytoplasm]. Fatty-acid-CoA ligase (hexadecenoate transport via vectoral Co-A coupling), encoded by G_MBC9907898__46__1 [MBC9907898.1].
- Hexadecenoyl-CoA (n-C16:1CoA) + H2O → H+ + Hexadecenoate (n-C16:1) + CoA in the cytoplasm. Fatty-acid-CoA thioesterase (hexadecenoate), encoded by G_MBC9905757__46__1 [MBC9905757.1].

Genes: G_MBC9906506__46__1, G_MBC9905865__46__1, G_MBC9905009__46__1, G_MBC9907238__46__1, G_MBC9908068__46__1, G_MBC9903857__46__1, G_MBC9906193__46__1, G_MBC9908041__46__1, G_MBC9906189__46__1, G_MBC9908069__46__1, G_MBC9908071__46__1, G_MBC9906165__46__1, G_MBC9904715__46__1, G_MBC9905863__46__1, G_MBC9905859__46__1, G_MBC9903142__46__1, G_MBC9903143__46__1, G_MBC9906166__46__1, G_MBC9905891__46__1, G_MBC9905952__46__1, G_MBC9908715__46__1, G_MBC9902836__46__1, G_MBC9907307__46__1, G_MBC9903465__46__1, G_MBC9907898__46__1, G_MBC9904523__46__1, G_MBC9907649__46__1, G_MBC9905086__46__1, G_MBC9907861__46__1, G_MBC9905757__46__1, G_MBC9906188__46__1, G_MBC9907845__46__1, G_MBC9908729__46__1, G_MBC9908173__46__1, G_MBC9906834__46__1, G_MBC9906212__46__1, G_MBC9905672__46__1, G_MBC9904238__46__1, G_MBC9903858__46__1, G_MBC9908172__46__1, G_MBC9907524__46__1, G_MBC9908551__46__1, G_MBC9906211__46__1, G_MBC9903856__46__1, G_MBC9906163__46__1, G_MBC9908073__46__1, G_MBC9904245__46__1, G_MBC9906192__46__1, G_MBC9905860__46__1, G_MBC9905252__46__1, G_MBC9906190__46__1, G_MBC9906194__46__1